bin_015 (David-Lee86/min-com-choc): genome-scale metabolic model of an organism or community that the file does not name
File bin_015.sbml in the GitHub repository David-Lee86/min-com-choc.

The model has 1551 reactions, 1683 metabolites and 1086 genes. Metabolites by compartment: cytosol 1643, extracellular 40.

Subsystems (reactions, genes):
- Reactions with no subsystem: 698, 591
- oleate beta-oxidation: 35, 3
- palmitate biosynthesis II (type II fatty acid synthase): 31, 9
- PWY-8279: 29, 8
- tRNA charging: 21, 40
- cob(II)yrinate a,c-diamide biosynthesis I (early cobalt insertion): 15, 9
- hopanoid biosynthesis (bacteria): 14, 6
- cob(II)yrinate a,c-diamide biosynthesis II (late cobalt incorporation): 13, 15
- peptidoglycan recycling I: 12, 15
- glycolysis I (from glucose 6-phosphate): 12, 16
- peptidoglycan maturation (meso-diaminopimelate containing): 12, 17
- octanoyl-[acyl-carrier protein] biosynthesis (mitochondria, yeast): 12, 6
- 8-amino-7-oxononanoate biosynthesis I: 11, 14
- tRNA-uridine 2-thiolation and selenation (bacteria): 11, 8
- L-histidine biosynthesis: 10, 10
- tRNA processing: 10, 5
- [2Fe-2S] iron-sulfur cluster biosynthesis: 10, 7
- N10-formyl-tetrahydrofolate biosynthesis: 9, 5
- pyrimidine deoxyribonucleotides de novo biosynthesis III: 9, 14
- flavin biosynthesis I (bacteria and plants): 9, 5
- L-lysine biosynthesis I: 9, 22
- L-arginine biosynthesis II (acetyl cycle): 9, 14
- methylerythritol phosphate pathway I: 9, 17
- UDP-N-acetylmuramoyl-pentapeptide biosynthesis I (meso-diaminopimelate containing): 8, 15
- partial TCA cycle (obligate autotrophs): 8, 13
- L-valine degradation I: 8, 9
- ubiquinol-8 biosynthesis (prokaryotic): 8, 4
- UTP and CTP dephosphorylation I: 7, 2
- S-methyl-5-thio-alpha-D-ribose 1-phosphate degradation I: 7, 5
- pyridoxal 5'-phosphate biosynthesis I: 7, 14
- pyrroloquinoline quinone biosynthesis: 7, 1
- L-isoleucine biosynthesis I (from threonine): 7, 13
- thiazole component of thiamine diphosphate biosynthesis II: 7, 6
- inosine-5'-phosphate biosynthesis I: 6, 5
- UMP biosynthesis I: 6, 10
- molybdopterin biosynthesis: 6, 12
- ppGpp biosynthesis: 6, 6
- tetrapyrrole biosynthesis I (from glutamate): 6, 10
- (Kdo)2-lipid A biosynthesis (P. gingivalis): 6, 1
- stearate biosynthesis IV: 6, 5
- lipid IVA biosynthesis: 6, 6
- lipid IVA biosynthesis (generic): 6, 6
- L-leucine biosynthesis: 6, 7
- L-tryptophan biosynthesis: 6, 11
- adenosylcobinamide-GDP biosynthesis from cobyrinate a,c-diamide: 6, 6
- thiazole component of thiamine diphosphate biosynthesis I: 6, 13
- 5-aminoimidazole ribonucleotide biosynthesis I: 5, 10
- ethanolamine utilization: 5, 6
- UDP-N-acetyl-D-glucosamine biosynthesis I: 5, 10
- pentose phosphate pathway (non-oxidative branch): 5, 9
- chorismate biosynthesis from 3-dehydroquinate: 5, 6
- 6-hydroxymethyl-dihydropterin diphosphate biosynthesis I: 5, 2
- (Kdo)2-lipid A biosynthesis (P. putida): 5, 1
- D-galacturonate degradation I: 5, 1
- 2-methylcitrate cycle I: 5, 5
- CMP-3-deoxy-D-manno-octulosonate biosynthesis: 5, 3
- folate polyglutamylation: 5, 2
- fatty acid elongation -- saturated: 5, 7
- cyanuric acid degradation II: 5, 2
- NAD salvage pathway II (PNC IV cycle): 5, 4
- 8-amino-7-oxononanoate biosynthesis IV: 5, 9
- ADP-L-glycero-beta-D-manno-heptose biosynthesis: 5, 2
- adenosylcobalamin salvage from cobalamin: 5, 0
- selenate reduction: 5, 3
- adenosylcobinamide-GDP salvage from cobinamide I: 5, 1
- dibenzothiophene desulfurization: 5, 1
- L-histidine degradation II: 5, 2
- CDP-diacylglycerol biosynthesis I: 4, 8
- CDP-diacylglycerol biosynthesis II: 4, 8
- formaldehyde oxidation VII (THF pathway): 4, 3
- guanosine ribonucleotides de novo biosynthesis: 4, 6
- GDP-mannose biosynthesis: 4, 5
- siroheme biosynthesis: 4, 2
- pyrimidine deoxyribonucleotide phosphorylation: 4, 4
- coenzyme A biosynthesis I (prokaryotic): 4, 4
- phosphopantothenate biosynthesis I: 4, 6
- heme b biosynthesis I (aerobic): 4, 3
- tetrapyrrole biosynthesis II (from glycine): 4, 8
- biotin-carboxyl carrier protein assembly: 4, 5
- 8-oxo-(d)GTP detoxification I: 4, 2
- biotin biosynthesis from 8-amino-7-oxononanoate I: 4, 5
- aerobic respiration I (cytochrome c): 4, 34
- gondoate biosynthesis (anaerobic): 4, 7
- NAD biosynthesis from 2-amino-3-carboxymuconate semialdehyde: 4, 3
- creatinine degradation I: 4, 1
- preQ0 biosynthesis: 4, 3
- reactive oxygen species degradation: 4, 4
- L-tyrosine biosynthesis III: 4, 1
- L-proline biosynthesis I: 4, 3
- L-threonate degradation: 4, 1
- 5'-deoxyadenosine degradation II: 4, 2
- L-valine biosynthesis: 4, 13
- dipyrromethane cofactor biosynthesis: 4, 0
- glutaminyl-tRNAgln biosynthesis via transamidation: 4, 0
- L-asparagine biosynthesis III (tRNA-dependent): 4, 0
- guanosine nucleotides degradation III: 4, 8
- queuosine biosynthesis: 4, 6
- D-galactarate degradation I: 4, 5
- thiamine salvage II: 3, 4
- tetrahydrofolate biosynthesis II: 3, 3
- glycerol degradation I: 3, 3
- 5,6-dimethylbenzimidazole biosynthesis I (aerobic): 3, 2
- pentose phosphate pathway (oxidative branch) I: 3, 5
- L-phenylalanine degradation II (anaerobic): 3, 3
- benzoyl-CoA biosynthesis: 3, 1
- UTP and CTP de novo biosynthesis: 3, 4
- ammonia assimilation cycle III: 3, 2
- pyrimidine deoxyribonucleotides dephosphorylation: 3, 3
- 5'-deoxyadenosine degradation I: 3, 2
- fatty acid biosynthesis initiation I: 3, 5
- (R)-cysteate degradation: 3, 4
- cardiolipin biosynthesis III: 3, 3
- cardiolipin biosynthesis I: 3, 3
- adenosine ribonucleotides de novo biosynthesis: 3, 4
- L-methionine degradation I (to L-homocysteine): 3, 2
- S-adenosyl-L-methionine cycle II: 3, 2
- L-serine biosynthesis I: 3, 3
- allantoin degradation to ureidoglycolate II (ammonia producing): 3, 4
- 2-oxoglutarate decarboxylation to succinyl-CoA: 3, 9
- L-phenylalanine biosynthesis I: 3, 4
- L-homoserine biosynthesis: 3, 5
- peptidoglycan biosynthesis I (meso-diaminopimelate containing): 3, 5
- indole-3-acetate biosynthesis VI (bacteria): 3, 4
- L-citrulline degradation: 3, 2
- ethanol degradation II: 3, 6
- L-valine degradation II: 3, 8
- urea degradation I: 3, 2
- L-proline degradation I: 3, 3
- L-arginine degradation I (arginase pathway): 3, 4
- molybdenum cofactor biosynthesis: 3, 3
- quinate degradation I: 3, 3
- glutathione-peroxide redox reactions: 3, 1
- L-tyrosine biosynthesis I: 3, 4
- adenine salvage: 3, 4
- assimilatory sulfate reduction III: 3, 6
- pyruvate fermentation to (S)-acetoin: 3, 7
- 2-methyladeninyl adenosylcobamide biosynthesis from adenosylcobinamide-GDP: 3, 3
- adeninyl adenosylcobamide biosynthesis from adenosylcobinamide-GDP: 3, 3
- 5-methylbenzimidazolyl adenosylcobamide biosynthesis from adenosylcobinamide-GDP: 3, 3
- benzimidazolyl adenosylcobamide biosynthesis from adenosylcobinamide-GDP: 3, 3
- phosphatidylcholine biosynthesis V: 3, 2
- D-galactarate degradation II: 3, 1
- bis(guanylyl molybdopterin) cofactor sulfurylation: 3, 7
- glycine cleavage: 3, 9
- pyruvate decarboxylation to acetyl CoA: 3, 8
- thiamine diphosphate biosynthesis I (E. coli): 2, 4
- ethylene glycol degradation: 2, 3
- thiamine diphosphate biosynthesis II (Bacillus): 2, 4
- trehalose biosynthesis I: 2, 3
- adenosine deoxyribonucleotides de novo biosynthesis: 2, 8
- guanosine deoxyribonucleotides de novo biosynthesis I: 2, 8
- menaquinol-7 biosynthesis: 2, 1
- glycerol-3-phosphate to fumarate electron transfer: 2, 6
- glycerol-3-phosphate to cytochrome bo oxidase electron transfer: 2, 7
- glycerophosphodiester degradation: 2, 7
- CMP phosphorylation: 2, 2
- L-homocysteine biosynthesis: 2, 2
- N-acetylglucosamine degradation I: 2, 2
- L-cysteine degradation III: 2, 1
- tetrahydrofolate salvage from 5,10-methenyltetrahydrofolate: 2, 3
- polyphosphate metabolism: 2, 8
- N-end rule pathway I (prokaryotic): 2, 1
- (Kdo)2-lipid A biosynthesis I: 2, 1
- (Kdo)2-lipid A biosynthesis (generic): 2, 1
- 3-dehydroquinate biosynthesis I: 2, 5
- phosphatidylethanolamine biosynthesis I: 2, 4
- bis(guanylyl molybdenum cofactor) biosynthesis: 2, 0
- succinate to cytochrome bd oxidase electron transfer: 2, 6
- succinate to cytochrome bo oxidase electron transfer: 2, 9
- myo-inositol biosynthesis: 2, 4
- thioredoxin pathway: 2, 4
- pyruvate fermentation to ethanol II: 2, 4
- 4-aminobutanoate degradation II: 2, 8
- 4-aminobutanoate degradation III: 2, 8
- L-alanine degradation I: 2, 2
- N6-L-threonylcarbamoyladenosine37-modified tRNA biosynthesis: 2, 2
- proline to cytochrome bo oxidase electron transfer: 2, 8
- putrescine biosynthesis III: 2, 3
- L-cysteine biosynthesis I: 2, 3
- xanthine and xanthosine salvage: 2, 1
- tetrahydropteridine recycling: 2, 1
- NADH to cytochrome bo oxidase electron transfer I: 2, 31
- shikimate degradation I: 2, 2
- di-trans,poly-cis-undecaprenyl phosphate biosynthesis: 2, 4
- 4-aminobenzoate biosynthesis II: 2, 2
- pyruvate fermentation to (R)-acetoin II: 2, 7
- Kdo transfer to lipid IVA (generic): 2, 3
- sulfate activation for sulfonation: 2, 3
- assimilatory sulfate reduction I: 2, 3
- superoxide radicals degradation: 2, 3
- L-threonine biosynthesis: 2, 2
- N-end rule pathway II (prokaryotic): 2, 1
- lipoate biosynthesis and incorporation I: 2, 1
- glutathione biosynthesis: 2, 4
- 4-aminobenzoate biosynthesis: 2, 4
- 4-aminobutanoate degradation I: 2, 3
- cytidylyl molybdenum cofactor sulfurylation: 2, 7
- L-glutamate biosynthesis I: 2, 0
- L-methionine biosynthesis III: 2, 1
- NADH to cytochrome bd oxidase electron transfer I: 2, 28
- spermidine biosynthesis I: 2, 2
- 4-amino-2-methyl-5-diphosphomethylpyrimidine biosynthesis: 2, 3
- hydroxymethylpyrimidine salvage: 2, 1
- octaprenyl diphosphate biosynthesis: 1, 1
- methylamine degradation I: 1, 2
- acetate formation from acetyl-CoA (succinate): 1, 1
- hydrogen production III: 1, 1
- hydrogen oxidation I (aerobic): 1, 9
- D-gluconate degradation: 1, 3
- thiosulfate disproportionation IV (rhodanese): 1, 1
- S-methyl-5'-thioadenosine degradation II: 1, 1
- bis(guanylyl tungstenpterin) cofactor biosynthesis: 1, 1
- guanylyl molybdenum cofactor biosynthesis: 1, 1
- cyclopropane fatty acid (CFA) biosynthesis: 1, 2
- 3-methylthiopropanoate biosynthesis: 1, 1
- PWY-8328: 1, 3
- acetate conversion to acetyl-CoA: 1, 3
- sulfide oxidation I (to sulfur globules): 1, 2
- phosphate acquisition: 1, 5
- glycine biosynthesis IV: 1, 2
- glycine biosynthesis I: 1, 1
- L-aspartate degradation I: 1, 3
- L-aspartate biosynthesis: 1, 3
- 4-hydroxyphenylpyruvate biosynthesis: 1, 3
- L-alanine biosynthesis III: 1, 7
- PWY-8148: 1, 1
- L-glutamine degradation II: 1, 3
- L-glutamine degradation I: 1, 0
- (S,S)-butanediol biosynthesis: 1, 1
- (S,S)-butanediol degradation: 1, 1
- PWY-8072: 1, 2
- UDP-alpha-D-galacturonate biosynthesis I (from UDP-D-glucuronate): 1, 2
- taurine degradation IV: 1, 1
- UDP-alpha-D-galactofuranose biosynthesis: 1, 1
- UDP-alpha-D-galactose biosynthesis: 1, 2
- ATP biosynthesis: 1, 2
- menaquinol-6 biosynthesis: 1, 1
- long-chain fatty acid activation: 1, 2
- menaquinol-9 biosynthesis: 1, 1
- acyl carrier protein activation: 1, 1
- menaquinol-8 biosynthesis: 1, 1
- S-methyl-5'-thioadenosine degradation IV: 1, 1
- PRPP biosynthesis: 1, 2
- glyphosate degradation II: 1, 2